Treponema_bryantii_NK4A124_[TrebryNK4A124_FD]-draft (thh32/MiMiC2): reductive TCA cycle II
Organism: Treponema bryantii NK4A124
14 reactions and 5 genes.

reaction | equation | compartment | EC | gene rule | PMID
(S)-malate hydro-lyase (fumarate-forming) | L-Malate <=> H2O + Fumarate | cytosol | 4.2.1.2 | scaffold00003_83525_84904 | -
fumarate reductase | Fumarate + Menaquinol 8 => Succinate + Menaquinone 8 | cytosol | 1.3.5.4 | scaffold00003_97860_99167 | -
succinate dehydrogenase (menaquinol 7:0 proton) | Fumarate [cytosol] + mql7 [extracellular space] <=> Succinate [cytosol] + Menaquinone 7 [extracellular space] | several | 1.3.5.4 | scaffold00003_97860_99167 | -
fumarate reductase | Fumarate + 2-Demethylmenaquinol 8 => Succinate + 2-Demethylmenaquinone 8 | cytosol | 1.3.5.4 | scaffold00003_97860_99167 | -
fumarate reductase | Fumarate + Menaquinol6 => Succinate + Menaquinone6 | cytosol | 1.3.5.4 | scaffold00003_97944_99185 | -
succinate dehydrogenase (methylmenaquinol 7: 0proton) | Fumarate [cytosol] + methymenaquinol 7 [extracellular space] => Succinate [cytosol] + methylmenaquinone 7 [extracellular space] | several | 1.3.5.4 | scaffold00003_97860_99167 | -
citrate hydroxymutase | Citrate <=> Isocitrate | cytosol | 4.2.1.3, 4.2.1.4 | scaffold00015_59669_57522 | -
isocitrate hydro-lyase (cis-aconitate-forming) | Isocitrate <=> H2O + cis-Aconitate | cytosol | 4.2.1.3, 4.2.1.4 | scaffold00015_59669_57522 | -
citrate hydro-lyase (cis-aconitate-forming) | Citrate <=> H2O + cis-Aconitate | cytosol | 4.2.1.3, 4.2.1.4 | scaffold00015_59669_57522 | -
isocitrate hydro-lyase (cis-aconitate-forming) | D-threo-Isocitric acid <=> H2O + cis-Aconitate | cytosol | 4.2.1.3, 4.2.1.4 | scaffold00015_59669_57522 | -
isocitrate hydro-lyase (cis-aconitate-forming) | D-erythro-Isocitric acid <=> H2O + cis-Aconitate | cytosol | 4.2.1.3, 4.2.1.4 | scaffold00015_59669_57522 | -
rxn11735 | ATP + 2-Oxoglutarate + H2CO3 => H+ + ADP + Phosphate + Oxalosuccinate | cytosol | 6.4.1.7 | scaffold00019_29771_28041 | -
citrate hydroxymutase | Citrate <=> D-threo-Isocitric acid | cytosol | 4.2.1.3, 4.2.1.4 | scaffold00015_59669_57522 | -
citrate hydroxymutase | Citrate <=> D-erythro-Isocitric acid | cytosol | 4.2.1.3, 4.2.1.4 | scaffold00015_59669_57522 | -